Transport, Outer Membrane Porin in an organism or community that the file does not name
Subsystem of E. coli iJR904 (bioasp/meneco-pp), a genome-scale metabolic model of an organism or community that the file does not name. It holds 193 reactions.
The model file names no subsystems; reactions are grouped by the subsystem or pathway that their identifiers have in BiGG, VMH, KEGG or MetaCyc, so a group may be only a fragment of its pathway.

- (R)-Propane-1,2-diol [extraorganism] ⇌ (R)-Propane-1,2-diol [periplasm]. (R)-Propane-1,2-diol transport via diffusion (extracellular to periplasm), no gene assigned.
- 2',3'-Cyclic AMP [extraorganism] ⇌ 2',3'-Cyclic AMP [periplasm]. 23cAMP transport via diffusion (extracellular to periplasm), no gene assigned.
- 2',3'-Cyclic GMP [extraorganism] ⇌ 2',3'-Cyclic GMP [periplasm]. 23cGMP transport via diffusion (extracellular to periplasm), no gene assigned.
- 2,3-diaminopropionate [extraorganism] ⇌ 2,3-diaminopropionate [periplasm]. 2,3-diaminopropionate transport via diffusion, no gene assigned.
- Meso-2,6-Diaminoheptanedioate [extraorganism] ⇌ Meso-2,6-Diaminoheptanedioate [periplasm]. Meso-2,6-Diaminoheptanedioate transport via diffusion (extracellular to periplasm), no gene assigned.
- Guanosine 3 phosphate C10H12N5O8P [extraorganism] ⇌ Guanosine 3 phosphate C10H12N5O8P [periplasm]. 3GMP transport via diffusion (extracellular to periplasm), no gene assigned.
- 3-Hydroxypropanoate [extraorganism] ⇌ 3-Hydroxypropanoate [periplasm]. 3-hydroxypropionate transport via diffusion (extracellular to periplasm), no gene assigned.
- L-alanine-D-glutamate-meso-2,6-diaminoheptanedioate [extraorganism] ⇌ L-alanine-D-glutamate-meso-2,6-diaminoheptanedioate [periplasm]. LalaDgluMdap (tripeptide) transport via diffusion (extracellular to periplasm), no gene assigned.
- 3 UMP C9H11N2O9P [extraorganism] ⇌ 3 UMP C9H11N2O9P [periplasm]. 3UMP transport via diffusion (extracellular to periplasm), no gene assigned.
- 4-Hydroxyphenylacetaldehyde [extraorganism] ⇌ 4-Hydroxyphenylacetaldehyde [periplasm]. 4-hydroxyphenylacetaldehyde transport via diffusion (extracellular to periplasm), no gene assigned.
- L-alanine-D-glutamate-meso-2,6-diaminoheptanedioate-D-alanine [extraorganism] ⇌ L-alanine-D-glutamate-meso-2,6-diaminoheptanedioate-D-alanine [periplasm]. LalaDgluMdapDala (pentapeptide) transport via diffusion (extracellular to periplasm), no gene assigned.
- 5-Dehydro-D-gluconate [extraorganism] ⇌ 5-Dehydro-D-gluconate [periplasm]. 5-Dehydro-D-gluconate transport via diffusion (extracellular to periplasm), no gene assigned.
- 5-Methylthio-D-ribose [extraorganism] ⇌ 5-Methylthio-D-ribose [periplasm]. 5-Methylthio-D-ribose transport via proton diffusion (extracellular to periplasm), no gene assigned.
- 4-Aminobutanoate [extraorganism] ⇌ 4-Aminobutanoate [periplasm]. 4-aminobutyrate transport via diffusion (extracellular to periplasm), no gene assigned.
- Acetoacetate [extraorganism] ⇌ Acetoacetate [periplasm]. Acetoacetate transport via diffusion (extracellular to periplasm), no gene assigned.
- Acetaldehyde [extraorganism] ⇌ Acetaldehyde [periplasm]. Acetaldehyde transport via diffusion (extracellular to periplasm), no gene assigned.
- N-Acetyl-D-galactosamine 1-phosphate [extraorganism] ⇌ N-Acetyl-D-galactosamine 1-phosphate [periplasm]. N-acetyl-D-galactosamine 1-phosphate transport via diffusion (extracellular to periplasm), no gene assigned.
- N-Acetyl-D-galactosamine [extraorganism] ⇌ N-Acetyl-D-galactosamine [periplasm]. N-acetyl-D-galactosamine transport via diffusion (extracellular to periplasm), no gene assigned.
- N-Acetyl-D-glucosamine [extraorganism] ⇌ N-Acetyl-D-glucosamine [periplasm]. N-Acetyl-D-glucosamine transport via diffusion (extracellular to periplasm), no gene assigned.
- N-Acetyl-D-mannosamine [extraorganism] ⇌ N-Acetyl-D-mannosamine [periplasm]. N-acetyl-D-mannosamine transport via diffusion (extracellular to periplasm), no gene assigned.
- N-Acetylmuramate [extraorganism] → N-Acetylmuramate [periplasm]. N-acetylmuramate transport via diffusion (extracellular to periplasm), no gene assigned.
- O-Acetyl-L-serine [extraorganism] ⇌ O-Acetyl-L-serine [periplasm]. O-Acetyl-L-serine transport via diffusion (extracellular to periplasm), no gene assigned.
- Acetate [extraorganism] ⇌ Acetate [periplasm]. Acetate transport via diffusion (extracellular to periplasm), no gene assigned.
- Adenine [extraorganism] ⇌ Adenine [periplasm]. Adenine transport via diffusion (extracellular to periplasm), no gene assigned.
- Agmatine [extraorganism] ⇌ Agmatine [periplasm]. Agmatine transport via diffusion (extracellular to periplasm), no gene assigned.
- 2-Oxoglutarate [extraorganism] ⇌ 2-Oxoglutarate [periplasm]. Alpha-ketoglutarate transport via diffusion (extracellular to periplasm), no gene assigned.
- ala-L [extraorganism] ⇌ ala-L [periplasm]. L-alanine transport via diffusion (extracellular to periplasm), no gene assigned.
- Allantoin [extraorganism] ⇌ Allantoin [periplasm]. Allantoin transport via diffusion (extracellular to periplasm), no gene assigned.
- all-D [extraorganism] ⇌ all-D [periplasm]. Allose transport via diffusion (extracellular to periplasm), no gene assigned.
- N-Acetyl-D-glucosamine(anhydrous)N-Acetylmuramic acid [extraorganism] ⇌ N-Acetyl-D-glucosamine(anhydrous)N-Acetylmuramic acid [periplasm]. GlcNAc-anhMurNAc transport via diffusion (extracellular to periplasm), no gene assigned.
- Arbutin C12H16O7 [extraorganism] → Arbutin C12H16O7 [periplasm]. Arbutin transport via diffusion (extracellular to periplasm), no gene assigned.
- arab-L [extraorganism] ⇌ arab-L [periplasm]. L-arabinose transport via diffusion (extracellular to periplasm), no gene assigned.
- ascb-L [extraorganism] ⇌ ascb-L [periplasm]. L-ascorbate transport via diffusion (extracellular to periplasm), no gene assigned.
- asn-L [extraorganism] ⇌ asn-L [periplasm]. L-asparagine transport via diffusion (extracellular to periplasm), no gene assigned.
- Arsenite [extraorganism] ⇌ Arsenite [periplasm]. Arsenite transport via diffusion (extracellular to periplasm), no gene assigned.
- asp-L [extraorganism] ⇌ asp-L [periplasm]. L-aspartate transport via diffusion (extracellular to periplasm), no gene assigned.
- Biotin [extraorganism] ⇌ Biotin [periplasm]. Biotin transport via diffusion (extracellular to periplasm), no gene assigned.
- Butanesulfonate [extraorganism] ⇌ Butanesulfonate [periplasm]. Butanesulfonate transport via diffusion (extracellular to periplasm), no gene assigned.
- Butyrate (n-C4:0) [extraorganism] ⇌ Butyrate (n-C4:0) [periplasm]. Butyrate transport via diffusion (extracellular to periplasm), no gene assigned.
- Cadmium [extraorganism] ⇌ Cadmium [periplasm]. Cadmium (Cd+2) transport via diffusion (extracellular to periplasm), no gene assigned.
- Cys Gly C5H10N2O3S [extraorganism] ⇌ Cys Gly C5H10N2O3S [periplasm]. L-Cysteinylglycine transport via diffusion (extracellular to periplasm), no gene assigned.
- Choline C5H14NO [extraorganism] ⇌ Choline C5H14NO [periplasm]. Choline transport via diffusion (extracellular to periplasm), no gene assigned.
- N,N'-diacetylchitobiose [extraorganism] ⇌ N,N'-diacetylchitobiose [periplasm]. Chitobiose transport via diffusion (extracellular to periplasm), no gene assigned.
- Chloramphenicol [extraorganism] ⇌ Chloramphenicol [periplasm]. Chloramphenicol transport via diffusion (extracellular to periplasm), no gene assigned.
- CO2 [extraorganism] ⇌ CO2 [periplasm]. CO2 transport via diffusion (extracellular to periplasm), no gene assigned.
- Co2+ [extraorganism] ⇌ Co2+ [periplasm]. Cobalt (Co+2) transport via diffusion (extracellular to periplasm), no gene assigned.
- L-Carnitine [extraorganism] ⇌ L-Carnitine [periplasm]. L-carnitine transport via diffusion (extracellular to periplasm), no gene assigned.
- Cytosine [extraorganism] ⇌ Cytosine [periplasm]. Cytosine transport via diffusion (extracellular to periplasm), no gene assigned.
- Copper [extraorganism] ⇌ Copper [periplasm]. Copper (Cu+2) transport via diffusion (extracellular to periplasm), no gene assigned.
- Cu+ [extraorganism] ⇌ Cu+ [periplasm]. Copper (Cu+1) transport via diffusion (extracellular to periplasm), no gene assigned.
- Hydrogen cyanide [extraorganism] ⇌ Hydrogen cyanide [periplasm]. Cyanide transport via diffusion (extracellular to periplasm), no gene assigned.
- Cyanate [extraorganism] ⇌ Cyanate [periplasm]. Cyanate transport via diffusion (extracellular to periplasm), no gene assigned.
- Cytidine [extraorganism] ⇌ Cytidine [periplasm]. Cytidine transport via diffusion (extracellular to periplasm), no gene assigned.
- ala-D [extraorganism] ⇌ ala-D [periplasm]. D-Alanine transport via diffusion (extracellular to periplasm), no gene assigned.
- DAMP C10H12N5O6P [extraorganism] ⇌ DAMP C10H12N5O6P [periplasm]. DAMP transport via diffusion (extracellular to periplasm), no gene assigned.
- 1,5-Diaminopentane [extraorganism] ⇌ 1,5-Diaminopentane [periplasm]. 1,5-Diaminopentane transport via diffusion (extracellular to periplasm), no gene assigned.
- Decanoate (n-C10:0) [extraorganism] ⇌ Decanoate (n-C10:0) [periplasm]. Decanoate transport via diffusion (extracellular to periplasm), no gene assigned.
- DCMP C9H12N3O7P [extraorganism] ⇌ DCMP C9H12N3O7P [periplasm]. DCMP transport via diffusion (extracellular to periplasm), no gene assigned.
- DGMP C10H12N5O7P [extraorganism] ⇌ DGMP C10H12N5O7P [periplasm]. DGMP transport via diffusion (extracellular to periplasm), no gene assigned.
- Dihydroxyacetone [extraorganism] ⇌ Dihydroxyacetone [periplasm]. Dihydroxyacetone transport via diffusion (extracellular to periplasm), no gene assigned.
- DIMP C10H12N4O7P [extraorganism] ⇌ DIMP C10H12N4O7P [periplasm]. DIMP transport via diffusion (extracellular to periplasm), no gene assigned.
- Dimethyl sulfide [extraorganism] ⇌ Dimethyl sulfide [periplasm]. Dimethyl sulfide transport via diffusion (extracellular to periplasm), no gene assigned.
- Dopamine [extraorganism] ⇌ Dopamine [periplasm]. Dopamine transport via diffusion (extracellular to periplasm), no gene assigned.
- Doxorubicin [extraorganism] ⇌ Doxorubicin [periplasm]. Doxorubicin transport via diffusion (extracellular to periplasm), no gene assigned.
- ser-D [extraorganism] ⇌ ser-D [periplasm]. D-serine transport via diffusion (extracellular to periplasm), no gene assigned.
- DUMP C9H11N2O8P [extraorganism] ⇌ DUMP C9H11N2O8P [periplasm]. DUMP transport via diffusion (extracellular to periplasm), no gene assigned.
- Ethanolamine [extraorganism] ⇌ Ethanolamine [periplasm]. Ethanolamine transport via diffusion (extracellular), no gene assigned.
- Ethanesulfonate [extraorganism] ⇌ Ethanesulfonate [periplasm]. Ethanesulfonate transport via diffusion (extracellular to periplasm), no gene assigned.
- Ethanol [extraorganism] ⇌ Ethanol [periplasm]. Ethanol transport via diffusion (extracellular to periplasm), no gene assigned.
- D-Fructose 6-phosphate [extraorganism] ⇌ D-Fructose 6-phosphate [periplasm]. Fructose 6-phosphate transport via diffusion (extracellular to periplasm), no gene assigned.
- Formaldehyde [extraorganism] ⇌ Formaldehyde [periplasm]. Formaldehyde transport via diffusion (extracellular to periplasm), no gene assigned.
- Fe2+ [extraorganism] ⇌ Fe2+ [periplasm]. Iron (II) transport via diffusion (extracellular to periplasm), no gene assigned.
- Iron (Fe3+) [extraorganism] ⇌ Iron (Fe3+) [periplasm]. Iron (III) transport via diffusion (extracellular to periplasm), no gene assigned.
- Formate [extraorganism] ⇌ Formate [periplasm]. Formate transport via diffusion (extracellular to periplasm), no gene assigned.
- Fructoselysine [extraorganism] ⇌ Fructoselysine [periplasm]. Fructoselysine transporter via diffusion (extracellular), no gene assigned.
- D-Fructose [extraorganism] ⇌ D-Fructose [periplasm]. D-fructose transport via diffusion (extracellular to periplasm), no gene assigned.
- Fusidic acid [extraorganism] ⇌ Fusidic acid [periplasm]. Fusidic acid transport via diffusion (extracellular to periplasm), no gene assigned.
- D-Glucose 1-phosphate [extraorganism] ⇌ D-Glucose 1-phosphate [periplasm]. D-glucose 1-phosphate transport via diffusion, no gene assigned.
- Sn-Glycero-3-phosphocholine [extraorganism] ⇌ Sn-Glycero-3-phosphocholine [periplasm]. Glycero-3-phosphocholine transport via diffusion (extracellular to periplasm), no gene assigned.
- Sn-Glycero-3-phosphoethanolamine [extraorganism] ⇌ Sn-Glycero-3-phosphoethanolamine [periplasm]. Glycero-3-phosphoethanolamine transport via diffusion (extracellular to periplasm), no gene assigned.
- Glycerophosphoglycerol [extraorganism] ⇌ Glycerophosphoglycerol [periplasm]. Glycerophoglycerol transport via diffusion (extracellular to periplasm), no gene assigned.
- D-Glucose 6-phosphate [extraorganism] ⇌ D-Glucose 6-phosphate [periplasm]. Glucose 6-phosphate transport via diffusion (extracellular to periplasm), no gene assigned.
- Alpha-D-Galactose 1-phosphate [extraorganism] ⇌ Alpha-D-Galactose 1-phosphate [periplasm]. D-galactose 1-phosphate transport via diffusion (extracellular to periplasm), no gene assigned.
- galctn-L [extraorganism] ⇌ galctn-L [periplasm]. L-galactonate transport via diffusion (extracellular to periplasm), no gene assigned.
- galctn-D [extraorganism] ⇌ galctn-D [periplasm]. D-galactonate transport via diffusion (extracellular to periplasm), no gene assigned.
- galct-D [extraorganism] ⇌ galct-D [periplasm]. D-galactarte transport via diffusion (extracellular to periplasm), no gene assigned.
- D-Galacturonate [extraorganism] ⇌ D-Galacturonate [periplasm]. D-galacturonate transport via diffusion (extracellular to periplasm), no gene assigned.
- D-Galactose [extraorganism] ⇌ D-Galactose [periplasm]. D-galactose transport via diffusion (extracellular to periplasm), no gene assigned.
- D-Glucosamine 6-phosphate [extraorganism] ⇌ D-Glucosamine 6-phosphate [periplasm]. D-glucosamine 6-phosphate transport via diffusion (extracellular to periplasm), no gene assigned.
- D-Glucosamine [extraorganism] ⇌ D-Glucosamine [periplasm]. D-glucosamine transport via diffusion (extracellular to periplasm), no gene assigned.
- D-Gluconate [extraorganism] ⇌ D-Gluconate [periplasm]. D-gluconate transport via diffusion (extracellular to periplasm), no gene assigned.
- D-Glucuronate [extraorganism] ⇌ D-Glucuronate [periplasm]. D-glucuronat transport via diffusion (extracellular to periplasm), no gene assigned.
- gln-L [extraorganism] ⇌ gln-L [periplasm]. L-glutamine transport via diffusion (extracellular to periplasm), no gene assigned.
- glu-L [extraorganism] ⇌ glu-L [periplasm]. L-glutamate transport via diffusion (extracellular to periplasm), no gene assigned.
- Glycine betaine [extraorganism] ⇌ Glycine betaine [periplasm]. Glycine betaine transport via diffusion (extracellular to periplasm), no gene assigned.
- Glycerol 2-phosphate [extraorganism] ⇌ Glycerol 2-phosphate [periplasm]. Glycerol-2-phosphate transport via diffusion (extracellular to periplasm), no gene assigned.
- Glycerol 3-phosphate [extraorganism] ⇌ Glycerol 3-phosphate [periplasm]. Glycerol-3-phosphate transport via diffusion (extracellular to periplasm), no gene assigned.
- Glycolate C2H3O3 [extraorganism] ⇌ Glycolate C2H3O3 [periplasm]. Glycolate transport via diffusion (extracellular to periplasm), no gene assigned.
- Glycerol [extraorganism] ⇌ Glycerol [periplasm]. Glycerol transport via diffusion (extracellular to periplasm), no gene assigned.
- Glycine [extraorganism] ⇌ Glycine [periplasm]. Glycine transport via diffusion (extracellular to periplasm), no gene assigned.
- GMP C10H12N5O8P [extraorganism] ⇌ GMP C10H12N5O8P [periplasm]. GMP transport via diffusion (extracellular to periplasm), no gene assigned.
- Guanosine [extraorganism] ⇌ Guanosine [periplasm]. Guanosine transport via diffusion (extracellular to periplasm), no gene assigned.
- Oxidized glutathione [extraorganism] ⇌ Oxidized glutathione [periplasm]. Glutathione (ox) transport via diffusion (extracellular to periplasm), no gene assigned.
- Reduced glutathione [extraorganism] ⇌ Reduced glutathione [periplasm]. Glutathione transport via diffusion (extracellular to periplasm), no gene assigned.
- Hydrogen peroxide [extraorganism] ⇌ Hydrogen peroxide [periplasm]. Hydrogen peroxide transport via diffusion (external), no gene assigned.
- H2O [extraorganism] ⇌ H2O [periplasm]. H2O transport via diffusion (extracellular to periplasm), no gene assigned.
- 3-hydroxycinnamic acid [extraorganism] ⇌ 3-hydroxycinnamic acid [periplasm]. 3-hydroxycinnamic acid transport via diffusion (extracellular to periplasm), no gene assigned.
- 3-(3-hydroxy-phenyl)propionate [extraorganism] ⇌ 3-(3-hydroxy-phenyl)propionate [periplasm]. 3-(3-hydroxyphenyl)propionate transport via diffusion (extracellular to periplasm), no gene assigned.
- H+ [extraorganism] ⇌ H+ [periplasm]. Proton transport via diffusion (extracellular to periplasm), no gene assigned.
- idon-L [extraorganism] ⇌ idon-L [periplasm]. L-idonate transport via diffusion (extracellular to periplasm), no gene assigned.
- ile-L [extraorganism] ⇌ ile-L [periplasm]. L-isoleucine transport via diffusion (extracellular to periplasm), no gene assigned.
- IMP C10H11N4O8P [extraorganism] ⇌ IMP C10H11N4O8P [periplasm]. IMP transport via diffusion (extracellular to periplasm), no gene assigned.
- Indole [extraorganism] ⇌ Indole [periplasm]. Indole transport via diffusion (extracellular to periplasm), no gene assigned.
- Myo-Inositol [extraorganism] ⇌ Myo-Inositol [periplasm]. Inositol transport via diffusion (extracellular to periplasm), no gene assigned.
- Isethionic acid [extraorganism] ⇌ Isethionic acid [periplasm]. Isethionate transport via diffusion (extracellular to periplasm), no gene assigned.
- Potassium [extraorganism] ⇌ Potassium [periplasm]. Potassium transport via diffusion (extracellular to periplasm), no gene assigned.
- L-alanine-D-glutamate [extraorganism] ⇌ L-alanine-D-glutamate [periplasm]. L-alanyl-D-glutamate transport via diffusion (extracellular to periplasm), no gene assigned.
- L-alanine-L-glutamate [extraorganism] ⇌ L-alanine-L-glutamate [periplasm]. L-alanyl-L-glutamate transport via diffusion (extracellular to periplasm), no gene assigned.
- Lactose C12H22O11 [extraorganism] ⇌ Lactose C12H22O11 [periplasm]. Lactose transport via diffusion (extracellular to periplasm), no gene assigned.
- leu-L [extraorganism] ⇌ leu-L [periplasm]. L-leucine transport via diffusion (extracellular to periplasm), no gene assigned.
- Lipoate [extraorganism] ⇌ Lipoate [periplasm]. Lipoate transport via diffusion (extracellular to periplasm), no gene assigned.
- lys-L [extraorganism] ⇌ lys-L [periplasm]. L-lysine transport via diffusion (extracellular to periplasm), no gene assigned.
- lyx-L [extraorganism] ⇌ lyx-L [periplasm]. L-Lyxose transport via diffusion (extracellular to periplasm), no gene assigned.
- mal-L [extraorganism] ⇌ mal-L [periplasm]. Malate transport via diffusion (extracellular to periplasm), no gene assigned.
- D-Mannose 6-phosphate [extraorganism] ⇌ D-Mannose 6-phosphate [periplasm]. Mannose 6-phosphate transport via diffusion (extracellular to periplasm), no gene assigned.
- 2(alpha-D-Mannosyl)-D-glycerate [extraorganism] ⇌ 2(alpha-D-Mannosyl)-D-glycerate [periplasm]. 2-O-alpha-mannosyl-D-glycerate transport via diffusion (extracellular to periplasm), no gene assigned.
- Methanol [extraorganism] ⇌ Methanol [periplasm]. Methanol transport via diffusion (extracellular to periplasm), no gene assigned.
- met-D [extraorganism] ⇌ met-D [periplasm]. D-methionine transport via diffusion (extracellular to periplasm), no gene assigned.
- metsox-S-L [extraorganism] ⇌ metsox-S-L [periplasm]. L-methionine S-oxide diffusion (extracellular), no gene assigned.
- metsox-R-L [extraorganism] ⇌ metsox-R-L [periplasm]. L-methionine R-oxide diffusion (extracellular), no gene assigned.
- met-L [extraorganism] ⇌ met-L [periplasm]. L-methionine transport via diffusion (extracellular to periplasm), no gene assigned.
- Minocycline [extraorganism] ⇌ Minocycline [periplasm]. Minocycline transport via diffusion (extracellular to periplasm), no gene assigned.
- S-Methyl-L-methionine [extraorganism] ⇌ S-Methyl-L-methionine [periplasm]. S-methyl-L-methionine transport via diffusion (extracellular to periplasm), no gene assigned.
- D-Mannitol [extraorganism] ⇌ D-Mannitol [periplasm]. Mannitol transport via diffusion (extracellular to periplasm), no gene assigned.
- Methanesulfonate [extraorganism] ⇌ Methanesulfonate [periplasm]. Methanesulfonate transport via diffusion (extracellular to periplasm), no gene assigned.
- Sodium [extraorganism] ⇌ Sodium [periplasm]. Sodium transport via diffusion (extracellular to periplasm), no gene assigned.
- Ammonium [extraorganism] ⇌ Ammonium [periplasm]. Ammonia transport via diffusion (extracellular to periplasm), no gene assigned.
- Nickel [extraorganism] ⇌ Nickel [periplasm]. Nickel transport via diffusion (extracellular to periplasm), no gene assigned.
- NMN C11H14N2O8P [extraorganism] ⇌ NMN C11H14N2O8P [periplasm]. NMN transport via diffusion (extracellular to periplasm), no gene assigned.
- Nitrite [extraorganism] ⇌ Nitrite [periplasm]. Nitrite transport via diffusion (extracellular to periplasm), no gene assigned.
- Nitric oxide [extraorganism] ⇌ Nitric oxide [periplasm]. Nitric oxide transport via diffusion (extracellular to periplasm), no gene assigned.
- O2 [extraorganism] ⇌ O2 [periplasm]. Oxygen transport via diffusion (extracellular to periplasm), no gene assigned.
- Octanoate (n-C8:0) [extraorganism] ⇌ Octanoate (n-C8:0) [periplasm]. Octanoate transport via diffusion (extracellular to periplasm), no gene assigned.
- Ornithine [extraorganism] ⇌ Ornithine [periplasm]. Ornithine transport via diffusion (extracellular to periplasm), no gene assigned.
- Orotate C5H3N2O4 [extraorganism] ⇌ Orotate C5H3N2O4 [periplasm]. Orotate transport via diffusion (extracellular to periplasm), no gene assigned.
- Phenylacetaldehyde [extraorganism] ⇌ Phenylacetaldehyde [periplasm]. Phenethylacetaldehyde transport via diffusion (extracellular to periplasm), no gene assigned.
- Phenethylamine [extraorganism] ⇌ Phenethylamine [periplasm]. Phenethylamine transport via diffusion (extracellular to periplasm), no gene assigned.
- phe-L [extraorganism] ⇌ phe-L [periplasm]. L-phenylalanine transport via diffusion (extracellular to periplasm), no gene assigned.
- Phosphate [extraorganism] ⇌ Phosphate [periplasm]. Phosphate transport via diffusion (extracellular to periplasm), no gene assigned.
- (R)-Pantothenate [extraorganism] ⇌ (R)-Pantothenate [periplasm]. Pantothenate transport via diffusion (extracellular to periplasm), no gene assigned.
- Propanal [extraorganism] ⇌ Propanal [periplasm]. Propanal transport via diffusion (extracellular to periplasm), no gene assigned.
- Propionate (n-C3:0) [extraorganism] ⇌ Propionate (n-C3:0) [periplasm]. Propionate transport via diffusion, no gene assigned.
- Phosphonate [extraorganism] ⇌ Phosphonate [periplasm]. Phosphonate transport via diffusion (extracellular to periplasm), no gene assigned.
- L-Prolinylglycine [extraorganism] ⇌ L-Prolinylglycine [periplasm]. L-Prolinylglycine transport via diffusion (extracellular to periplasm), no gene assigned.
- Psicoselysine [extraorganism] ⇌ Psicoselysine [periplasm]. Psicoselysine transporter via diffusion (extracellular), no gene assigned.
- pser-L [extraorganism] ⇌ pser-L [periplasm]. Phospho-L-serine transport via diffusion (extracellular to periplasm), no gene assigned.
- Putrescine [extraorganism] ⇌ Putrescine [periplasm]. Putrescine transport via diffusion (extracellular to periplasm), no gene assigned.
- Pyridoxine [extraorganism] ⇌ Pyridoxine [periplasm]. Pyridoxine transport via diffusion (extracellular), no gene assigned.
- Pyridoxal [extraorganism] ⇌ Pyridoxal [periplasm]. Pyridoxal transport via diffusion (extracellular), no gene assigned.
- Pyruvate [extraorganism] ⇌ Pyruvate [periplasm]. Pyruvate transport via diffusion (extracellular to periplasm), no gene assigned.
- Alpha-D-Ribose 5-phosphate [extraorganism] ⇌ Alpha-D-Ribose 5-phosphate [periplasm]. Ribose 5-phosphate transport via diffusion (extracellular to periplasm), no gene assigned.
- rib-D [extraorganism] ⇌ rib-D [periplasm]. Ribose transport via diffusion (extracellular to periplasm), no gene assigned.
- L-Rhamnose [extraorganism] ⇌ L-Rhamnose [periplasm]. L-rhamnose transport via diffusion (extracellular to periplasm), no gene assigned.
- sbt-D [extraorganism] ⇌ sbt-D [periplasm]. D-sorbitol transport via diffusion (extracellular to periplasm), no gene assigned.
- ser-L [extraorganism] ⇌ ser-L [periplasm]. L-serine transport via diffusion (extracellular to periplasm), no gene assigned.
- Sulfite [extraorganism] ⇌ Sulfite [periplasm]. Sulfite transport via diffusion (extracellular to periplasm), no gene assigned.
- Sulfate [extraorganism] ⇌ Sulfate [periplasm]. Sulfate transport via diffusion (extracellular to periplasm), no gene assigned.
- Succinate [extraorganism] ⇌ Succinate [periplasm]. Succinate transport via diffusion (extracellular to periplasm), no gene assigned.
- Sucrose C12H22O11 [extraorganism] ⇌ Sucrose C12H22O11 [periplasm]. Sucrose transport transport via diffusion (extracellular to periplasm), no gene assigned.
- Sulfoacetate [extraorganism] ⇌ Sulfoacetate [periplasm]. Sulfoaceate transport via diffusion (extracellular to periplasm), no gene assigned.
- tartr-D [extraorganism] ⇌ tartr-D [periplasm]. D-tartrate transport via diffusion (extracellular to periplasm), no gene assigned.
- tartr-L [extraorganism] ⇌ tartr-L [periplasm]. Tartrate transport via diffusion (extracellular to periplasm), no gene assigned.
- Thymidine C10H14N2O5 [extraorganism] ⇌ Thymidine C10H14N2O5 [periplasm]. Thymidine transport via diffusion (extracellular to periplasm), no gene assigned.
- thr-L [extraorganism] ⇌ thr-L [periplasm]. L-threonine transport via diffusion (extracellular to periplasm), no gene assigned.
- Thymine C5H6N2O2 [extraorganism] ⇌ Thymine C5H6N2O2 [periplasm]. Thymine transport via diffusion (extracellular to periplasm), no gene assigned.
- Trimethylamine N-oxide [extraorganism] ⇌ Trimethylamine N-oxide [periplasm]. Trimethylamine N-oxide transport via diffusion (extracellular to periplasm), no gene assigned.
- Trimethylamine [extraorganism] ⇌ Trimethylamine [periplasm]. Trimethylamine transport via diffusion (extracellular to periplasm), no gene assigned.
- trp-L [extraorganism] ⇌ trp-L [periplasm]. L-tryptophan transport via diffusion (extracellular to periplasm), no gene assigned.
- Thiosulfate [extraorganism] ⇌ Thiosulfate [periplasm]. Thiosulfate transport via diffusion (extracellular to periplasm), no gene assigned.
- Tetracycline [extraorganism] ⇌ Tetracycline [periplasm]. Tetracycline transport via diffusion (extracellular to periplasm), no gene assigned.
- Tyramine [extraorganism] ⇌ Tyramine [periplasm]. Tyramine transport via diffusion (extracellular to periplasm), no gene assigned.
- tyr-L [extraorganism] ⇌ tyr-L [periplasm]. L-tyrosine transport via diffusion (extracellular to periplasm), no gene assigned.
- UDP-N-acetyl-D-glucosamine [extraorganism] ⇌ UDP-N-acetyl-D-glucosamine [periplasm]. UDP-N-acetyl-D-glucosamine transport via diffusion (extracellular to periplasm), no gene assigned.
- UDP-N-acetyl-D-galactosamine [extraorganism] ⇌ UDP-N-acetyl-D-galactosamine [periplasm]. UDP-N-acetyl-D-galactosamine transport via diffusion (extracellular to periplasm), no gene assigned.
- UDPgalactose [extraorganism] ⇌ UDPgalactose [periplasm]. UDPgalactose transport via diffusion (extracellular to periplasm), no gene assigned.
- UDP-D-glucuronate [extraorganism] ⇌ UDP-D-glucuronate [periplasm]. UDP-D-glucuronate transport via diffusion (extracellular to periplasm), no gene assigned.
- UDPglucose [extraorganism] ⇌ UDPglucose [periplasm]. UDPglucose transport via diffusion (extracellular to periplasm), no gene assigned.
- UMP C9H11N2O9P [extraorganism] ⇌ UMP C9H11N2O9P [periplasm]. UMP transport via diffusion (extracellular to periplasm), no gene assigned.
- Xanthine [extraorganism] ⇌ Xanthine [periplasm]. Xanthine transport via diffusion (extracellular to periplasm), no gene assigned.
- Xanthosine 5'-phosphate [extraorganism] ⇌ Xanthosine 5'-phosphate [periplasm]. XMP transport via diffusion (extracellular to periplasm), no gene assigned.
- Xanthosine [extraorganism] ⇌ Xanthosine [periplasm]. Xanthosine transport via diffusion (extracellular to periplasm), no gene assigned.
- xylu-L [extraorganism] ⇌ xylu-L [periplasm]. L-xylulose transport via diffusion (extracellular to periplasm), no gene assigned.
- Zinc [extraorganism] ⇌ Zinc [periplasm]. Zinc (Zn+2) transport via diffusion (extracellular to periplasm), no gene assigned.